AGORA2 Salmonella enterica subsp enterica serovar Enteritidis str 648900 1 16: Citric acid cycle
Organism: Salmonella enterica subsp enterica serovar Enteritidis str 648900 1 16
23 reactions and 38 genes.

- Citrate ⇌ cis-Aconitate + H2O in the cytosol. aconitase (half-reaction A, Citrate hydro-lyase) (EC 4.2.1.3), encoded by SEEE0116_RS29985 or ((SEEE0116_RS28805 or WP_000099470.1) and SEEE0116_RS28805). MetaNetX MNXR443.
- cis-Aconitate + H2O ⇌ Isocitrate in the cytosol. aconitase (half-reaction B, Isocitrate hydro-lyase) (EC 4.2.1.3), encoded by SEEE0116_RS29985 or (SEEE0116_RS28805 and (SEEE0116_RS28805 or WP_000099470.1)). MetaNetX MNXR30609.
- Isocitrate + NAD+ → 2-Oxoglutarate + CO2 + NADH in the cytosol. isocitrate dehydrogenase NAD irreversible, no gene assigned.
- 2-Oxoglutarate + H+ + Thiamine diphosphate → 3-Carboxy-1-hydroxypropyl-ThPP + CO2 in the cytosol. 2-oxoglutarate dehydrogenase (EC 1.2.4.2), encoded by 984222.3.1094_13.peg or 984222.3.4004_11.peg or 984222.3.4005_12.peg. MetaNetX MNXR70375.
- 3-Carboxy-1-hydroxypropyl-ThPP + lipoamide ⇌ S-Succinyldihydrolipoamide + Thiamine diphosphate in the cytosol. 3-Carboxy-1-hydroxypropyl-ThPP:lipoamide (EC 1.2.4.2), encoded by 984222.3.1094_13.peg or 984222.3.4004_11.peg or 984222.3.4005_12.peg. MetaNetX MNXR79613.
- Isocitrate + NADP+ → 2-Oxoglutarate + CO2 + NADPH in the cytosol. Isocitrate Dehydrogenase (NADP) (EC 1.1.1.42), encoded by 984222.3.3257_7.peg.
- Isocitrate → glyoxylate + Succinate in the cytosol. Isocitrate lyase (EC 4.1.3.1), encoded by 984222.3.2260_41.peg. MetaNetX MNXR31733.
- FAD + Succinate → FADH2 + Fumarate in the cytosol. succinate dehydrogenase, no gene assigned.
- Fumarate + Menaquinol 8 → Menaquinone 8 + Succinate in the cytosol. fumarate reductase (EC 1.3.99.1), encoded by 984222.3.2408_26.peg or 984222.3.2409_24.peg. MetaNetX MNXR26704.
- Menaquinone 8 + Succinate → Fumarate + Menaquinol 8 in the cytosol. succinate dehydrogenase (irreversible) (menaquinone8), encoded by 984222.3.4000_29.peg or 984222.3.4001_33.peg.
- 2-Demethylmenaquinol 8 + Fumarate → 2-Demethylmenaquinone 8 + Succinate in the cytosol. fumarate reductase (EC 1.3.99.1), encoded by 984222.3.2408_26.peg or 984222.3.2409_24.peg. MetaNetX MNXR69006.
- Ubiquinone-8 + Succinate → Fumarate + Ubiquinol-8 in the cytosol. succinate dehydrogenase (irreversible) (EC 1.3.5.2), encoded by 984222.3.4000_29.peg or 984222.3.4001_33.peg. MetaNetX MNXR69008.
- Fumarate + Ubiquinol-8 → Ubiquinone-8 + Succinate in the cytosol. fumarate reductase (EC 1.3.99.1), no gene assigned.
- ATP + CoA + Succinate ⇌ ADP + phosphate + Succinyl-CoA in the cytosol. succinyl-CoA synthetase (ADP-forming) (EC 6.2.1.5), encoded by 984222.3.4006_21.peg or 984222.3.4007_20.peg. MetaNetX MNXR4958.
- dihydrolipoamide + Succinyl-CoA → S-Succinyldihydrolipoamide + CoA in the cytosol. succinyl-CoA:enzyme N6-(dihydrolipoyl)lysine S-succinyltransferase, irreversible, encoded by 984222.3.1094_13.peg or 984222.3.4004_11.peg or 984222.3.4005_12.peg.
- Fumarate + H2O ⇌ L-malate in the cytosol. Fumarase (EC 4.2.1.2), encoded by 984222.3.2060_34.peg or 984222.3.2061_36.peg or 984222.3.2368_35.peg or 984222.3.2394_36.peg. Rhea 12463; KEGG R01082; MetaNetX MNXR99705.
- L-malate + NAD+ ⇌ H+ + NADH + Oxaloacetate in the cytosol. Malate Dehydrogenase (EC 1.1.1.299, 1.1.1.37), encoded by 984222.3.4725_38.peg. Rhea 21435; KEGG R00342; MetaNetX MNXR101439.
- ITP(3-) + Oxaloacetate → CO2 + IDP(3-) + Phosphoenolpyruvate in the cytosol. ITP oxaloacetate carboxy lyase adding ITP phosphoenolpyruvate forming, irreversible, encoded by WP_001575134.1 or SEEE0116_RS38435.
- Citrate + CoA + H+ ⇌ Acetyl-CoA + H2O + Oxaloacetate in the cytosol. Oxaloacetate synthase, reversible (EC 2.3.3.1, 2.3.3.3, 4.1.3.7), encoded by 984222.3.3999.peg. MetaNetX MNXR1298.
- ATP + Oxaloacetate → ADP + CO2 + Phosphoenolpyruvate in the cytosol. phosphoenolpyruvate carboxykinase (EC 4.1.1.49), encoded by SEEE0116_RS41655.
- L-malate + NAD+ → CO2 + NADH + Pyruvate in the cytosol. malic enzyme (NAD) (EC 1.1.1.38), encoded by SEEE0116_RS40610 or WP_000447951.1. MetaNetX MNXR3470.
- Citrate → Acetate + Oxaloacetate in the cytosol. Citrate Lyase (EC 4.1.3.6), encoded by (SEEE0116_RS34945 or SEEE0116_RS29485) or (SEEE0116_RS29490 or SEEE0116_RS34950) or (SEEE0116_RS29480 or SEEE0116_RS34940). Rhea 10763; KEGG R00362; MetaNetX MNXR96731.
- FADH2 + Ubiquinone-8 ⇌ FAD + Ubiquinol-8 in the cytosol. succinate dehyrdogenase (EC 1.3.99.1), encoded by ((WP_000775561.1 or SEEE0116_RS36130 or SEEE0116_RS43420) and (SEEE0116_RS43425 or SEEE0116_RS36125)) or SEEE0116_RS43410 or SEEE0116_RS43415. MetaNetX MNXR84240.